# Nucleotide metabolism - Vreelandella aquamarina Althf1
KEGG pathway haxi01232
Organism: Vreelandella aquamarina Althf1 (Prokaryotes > Bacteria > other Gammaproteobacteria > Vreelandella)
Genes are placed on KEGG's reference pathway by orthology. The organism may not use every step.
Class: Pathway map

Deoxyribonucleotide biosynthesis, ADP/GDP/CDP/UDP => dATP/dGTP/dCTP/dUTP (module M00053, complete in this genome)
1) ADP => dADP. dADP + Thioredoxin disulfide + H2O <=> Thioredoxin + ADP (R02017, EC 1.17.4.1). Catalysed by ribonucleoside-diphosphate reductase alpha chain: HAALTHF_07200n, HAALTHF_07210n, nrdE (HAALTHF_33340n); ribonucleoside-diphosphate reductase beta chain: HAALTHF_33350n.
2) dADP <=> dATP. ATP + dADP <=> ADP + dATP (R01137, EC 2.7.4.6). Catalysed by nucleoside-diphosphate kinase: HAALTHF_55000n.
3) New starting compound: GDP => dGDP. dGDP + Thioredoxin disulfide + H2O <=> GDP + Thioredoxin (R02019, EC 1.17.4.1). Catalysed by ribonucleoside-diphosphate reductase alpha chain: HAALTHF_07200n, HAALTHF_07210n, nrdE; ribonucleoside-diphosphate reductase beta chain: HAALTHF_33350n.
4) dGDP <=> dGTP. ATP + dGDP <=> ADP + dGTP (R01857, EC 2.7.4.6). Catalysed by nucleoside-diphosphate kinase: HAALTHF_55000n.
5) New starting compound: CDP => dCDP. dCDP + Thioredoxin disulfide + H2O <=> Thioredoxin + CDP (R02024, EC 1.17.4.1). Catalysed by ribonucleoside-diphosphate reductase alpha chain: HAALTHF_07200n, HAALTHF_07210n, nrdE; ribonucleoside-diphosphate reductase beta chain: HAALTHF_33350n.
6) dCDP <=> dCTP. ATP + dCDP <=> ADP + dCTP (R02326, EC 2.7.4.6). Catalysed by nucleoside-diphosphate kinase: HAALTHF_55000n.
7) New starting compound: UDP <=> dUDP. dUDP + Thioredoxin disulfide + H2O <=> Thioredoxin + UDP (R02018, EC 1.17.4.1). Catalysed by ribonucleoside-diphosphate reductase alpha chain: HAALTHF_07200n, HAALTHF_07210n, nrdE; ribonucleoside-diphosphate reductase beta chain: HAALTHF_33350n.
8) dUDP <=> dUTP. ATP + dUDP <=> ADP + dUTP (R02331, EC 2.7.4.6). Catalysed by nucleoside-diphosphate kinase: HAALTHF_55000n.

Pyrimidine deoxyribonucleotide biosynthesis, UDP => dTTP (module M00938, complete in this genome)
1) UDP <=> dUDP. Reaction R02018 (HAALTHF_07200n, HAALTHF_07210n, nrdE, HAALTHF_33350n), as in step 7 of module M00053.
2) dUDP <=> dUTP. Reaction R02331 (HAALTHF_55000n), as in step 8 of module M00053.
3) dUTP => dUMP. dUTP + H2O <=> dUMP + Diphosphate (R02100, EC 3.6.1.23). Catalysed by dUTP diphosphatase: HAALTHF_01780n.
4) dUMP => dTMP. dUMP + 5,10-Methylenetetrahydrofolate <=> Dihydrofolate + dTMP (R02101, EC 2.1.1.45). Catalysed by thymidylate synthase: thyA (HAALTHF_29090n).
5) dTMP => dTDP. ATP + dTMP <=> ADP + dTDP (R02094, EC 2.7.4.9). Catalysed by dTMP kinase: HAALTHF_33170n.
6) dTDP <=> dTTP. ATP + dTDP <=> ADP + dTTP (R02093, EC 2.7.4.6). Catalysed by nucleoside-diphosphate kinase: HAALTHF_55000n.

Guanine ribonucleotide biosynthesis, IMP => GDP,GTP (module M00050, complete in this genome)
1) IMP => Xanthosine 5'-phosphate. IMP + NAD+ + H2O <=> Xanthosine 5'-phosphate + NADH + H+ (R01130, EC 1.1.1.205). Catalysed by IMP dehydrogenase: HAALTHF_52180n, HAALTHF_52190n.
2) Xanthosine 5'-phosphate => GMP. ATP + Xanthosine 5'-phosphate + Ammonia <=> AMP + Diphosphate + GMP (R01230, EC 6.3.5.2). Catalysed by GMP synthase (glutamine-hydrolysing): HAALTHF_50110n, guaA (HAALTHF_52170n). Alternatively: ATP + Xanthosine 5'-phosphate + L-Glutamine + H2O <=> AMP + Diphosphate + GMP + L-Glutamate (R01231, EC 6.3.5.2). Catalysed by GMP synthase (glutamine-hydrolysing): HAALTHF_50110n, guaA.
3) GMP <=> GDP. ATP + GMP <=> ADP + GDP (R00332, EC 2.7.4.8). Catalysed by guanylate kinase: gmk (HAALTHF_10590n).
4) GDP <=> GTP. ATP + GDP <=> ADP + GTP (R00330, EC 2.7.4.6). Catalysed by nucleoside-diphosphate kinase: HAALTHF_55000n.

Pyrimidine ribonucleotide biosynthesis, UMP => UDP/UTP,CDP/CTP (module M00052, complete in this genome)
1) UMP <=> UDP. ATP + UMP <=> ADP + UDP (R00158, EC 2.7.4.22). Catalysed by uridylate kinase: pyrH (HAALTHF_01470n).
2) UDP <=> UTP. ATP + UDP <=> ADP + UTP (R00156, EC 2.7.4.6). Catalysed by nucleoside-diphosphate kinase: HAALTHF_55000n.
3) UTP => CTP. ATP + UTP + Ammonia <=> ADP + Orthophosphate + CTP (R00571, EC 6.3.4.2). Catalysed by CTP synthase: HAALTHF_54000n, HAALTHF_54010n. Alternatively: ATP + UTP + L-Glutamine + H2O <=> ADP + Orthophosphate + CTP + L-Glutamate (R00573, EC 6.3.4.2). Catalysed by CTP synthase: HAALTHF_54000n, HAALTHF_54010n.
4) CTP <=> CDP. ATP + CDP <=> ADP + CTP (R00570, EC 2.7.4.6). Catalysed by nucleoside-diphosphate kinase: HAALTHF_55000n.

Adenine ribonucleotide degradation, AMP => Urate (module M00958, complete in this genome)
1) AMP => IMP. Reaction R00181. No gene is listed for this step.
2) IMP => Inosine. IMP + H2O <=> Inosine + Orthophosphate (R01126, EC 3.1.3.5, 3.1.3.-). Catalysed by 5'/3'-nucleotidase: HAALTHF_22290n; GMP/IMP 5'-nucleotidase: HAALTHF_28750n.
3) From the substrate of step 1: AMP => Adenosine. AMP + H2O <=> Adenosine + Orthophosphate (R00183, EC 3.1.3.5). Catalysed by 5'/3'-nucleotidase: HAALTHF_22290n.
4) Adenosine => Inosine. Adenosine + H2O <=> Inosine + Ammonia (R01560, EC 3.5.4.4). Catalysed by purine-nucleoside/S-methyl-5'-thioadenosine phosphorylase / adenosine deaminase: HAALTHF_17850n.
5) Inosine <=> Hypoxanthine. Inosine + Orthophosphate <=> Hypoxanthine + alpha-D-Ribose 1-phosphate (R01863, EC 2.4.2.1). Catalysed by purine-nucleoside phosphorylase: deoD-2 (HAALTHF_49900n); purine-nucleoside/S-methyl-5'-thioadenosine phosphorylase / adenosine deaminase: HAALTHF_17850n.
6) Hypoxanthine => Xanthine. Hypoxanthine + NAD+ + H2O <=> Xanthine + NADH + H+ (R01768, EC 1.17.1.4). Catalysed by xanthine dehydrogenase small subunit: HAALTHF_35800n; xanthine dehydrogenase large subunit: HAALTHF_35780n.
7) Xanthine => Urate. Xanthine + NAD+ + H2O <=> Urate + NADH + H+ (R02103, EC 1.17.1.4). Catalysed by xanthine dehydrogenase small subunit: HAALTHF_35800n; xanthine dehydrogenase large subunit: HAALTHF_35780n.

Adenine ribonucleotide biosynthesis, IMP => ADP,ATP (module M00049, complete in this genome)
1) IMP => N6-(1,2-Dicarboxyethyl)-AMP. GTP + IMP + L-Aspartate <=> GDP + Orthophosphate + N6-(1,2-Dicarboxyethyl)-AMP (R01135, EC 6.3.4.4). Catalysed by adenylosuccinate synthase: purA (HAALTHF_31070n).
2) N6-(1,2-Dicarboxyethyl)-AMP => AMP. N6-(1,2-Dicarboxyethyl)-AMP <=> Fumarate + AMP (R01083, EC 4.3.2.2). Catalysed by adenylosuccinate lyase: HAALTHF_47470n.
3) AMP <=> ADP. ATP + AMP <=> 2 ADP (R00127, EC 2.7.4.3). Catalysed by adenylate kinase: adk (HAALTHF_19890n).
4) ADP <=> ATP. ATP + NDP <=> ADP + Nucleoside triphosphate (R00331, EC 2.7.4.6). Catalysed by nucleoside-diphosphate kinase: HAALTHF_55000n.

Guanine ribonucleotide degradation, GMP => Urate (module M00959, complete in this genome)
1) GMP => Guanosine. GMP + H2O <=> Guanosine + Orthophosphate (R01227, EC 3.1.3.5, 3.1.3.-). Catalysed by 5'/3'-nucleotidase: HAALTHF_22290n; GMP/IMP 5'-nucleotidase: HAALTHF_28750n.
2) Guanosine <=> Guanine. Guanosine + Orthophosphate <=> Guanine + alpha-D-Ribose 1-phosphate (R02147, EC 2.4.2.1). Catalysed by purine-nucleoside phosphorylase: deoD-2; purine-nucleoside/S-methyl-5'-thioadenosine phosphorylase / adenosine deaminase: HAALTHF_17850n.
3) Guanine => Xanthine. Guanine + H2O <=> Xanthine + Ammonia (R01676, EC 3.5.4.3). Catalysed by guanine deaminase: HAALTHF_35730n, HAALTHF_35740n, HAALTHF_35750n.
4) Xanthine => Urate. Reaction R02103 (HAALTHF_35800n, HAALTHF_35780n), as in step 7 of module M00958.

Further reactions
* AMP => Adenine. AMP + H2O <=> Adenine + D-Ribose 5-phosphate (R00182, EC 3.2.2.4). Catalysed by pyrimidine/purine-5'-nucleotide nucleosidase: HAALTHF_38860n.
* Adenine <=> AMP. AMP + Diphosphate <=> Adenine + 5-Phospho-alpha-D-ribose 1-diphosphate (R00190, EC 2.4.2.7). Catalysed by adenine phosphoribosyltransferase: HAALTHF_35000n.
* Adenine => Hypoxanthine. Adenine + H2O <=> Hypoxanthine + Ammonia (R01244, EC 3.5.4.2). Catalysed by adenine deaminase: HAALTHF_35670n.
* Hypoxanthine => IMP. IMP + Diphosphate <=> Hypoxanthine + 5-Phospho-alpha-D-ribose 1-diphosphate (R01132, EC 2.4.2.8). Catalysed by hypoxanthine phosphoribosyltransferase: HAALTHF_35210n.
* dGTP => Deoxyguanosine. dGTP + H2O <=> Deoxyguanosine + Triphosphate (R01856, EC 3.1.5.1). Catalysed by dGTPase: HAALTHF_08580n, HAALTHF_08590n.
* dGMP => Deoxyguanosine. dGMP + H2O <=> Deoxyguanosine + Orthophosphate (R01968, EC 3.1.3.5). Catalysed by 5'/3'-nucleotidase: HAALTHF_22290n.
* Deoxyguanosine <=> Guanine. Deoxyguanosine + Orthophosphate <=> Guanine + 2-Deoxy-D-ribose 1-phosphate (R01969, EC 2.4.2.1). Catalysed by purine-nucleoside phosphorylase: deoD-2.
* Guanine => GMP. GMP + Diphosphate <=> Guanine + 5-Phospho-alpha-D-ribose 1-diphosphate (R01229, EC 2.4.2.22, 2.4.2.8). Catalysed by hypoxanthine phosphoribosyltransferase: HAALTHF_35210n; xanthine phosphoribosyltransferase: HAALTHF_35020n.
* dGMP <=> dGDP. ATP + dGMP <=> ADP + dGDP (R02090, EC 2.7.4.8). Catalysed by guanylate kinase: gmk.
* CMP => Cytosine. CMP + H2O <=> Cytosine + D-Ribose 5-phosphate (R00510, EC 3.2.2.10). Catalysed by pyrimidine/purine-5'-nucleotide nucleosidase: HAALTHF_38860n.
* Cytosine => Uracil. Cytosine + H2O <=> Uracil + Ammonia (R00974, EC 3.5.4.1). Catalysed by cytosine/creatinine deaminase: codA (HAALTHF_16000n).
* Uracil => UMP. UMP + Diphosphate <=> Uracil + 5-Phospho-alpha-D-ribose 1-diphosphate (R00966, EC 2.4.2.9). Catalysed by uracil phosphoribosyltransferase: upp (HAALTHF_35050n).
* UMP => Uridine. UMP + H2O <=> Uridine + Orthophosphate (R00963, EC 3.1.3.5). Catalysed by 5'/3'-nucleotidase: HAALTHF_22290n.
* UMP => Uracil. UMP + H2O <=> Uracil + D-Ribose 5-phosphate (R12955, EC 3.2.2.10). Catalysed by pyrimidine/purine-5'-nucleotide nucleosidase: HAALTHF_38860n.
* CMP => Cytidine. CMP + H2O <=> Cytidine + Orthophosphate (R00511, EC 3.1.3.5). Catalysed by 5'/3'-nucleotidase: HAALTHF_22290n.
* Cytidine => Uridine. Cytidine + H2O <=> Uridine + Ammonia (R01878, EC 3.5.4.5). Catalysed by cytidine deaminase: HAALTHF_49910n.
* dUMP => dUDP. ATP + dUMP <=> ADP + dUDP (R02098, EC 2.7.4.9). Catalysed by dTMP kinase: HAALTHF_33170n.
* dUMP => Deoxyuridine. dUMP + H2O <=> Deoxyuridine + Orthophosphate (R02102, EC 3.1.3.5). Catalysed by 5'/3'-nucleotidase: HAALTHF_22290n.
* dCMP => Deoxycytidine. dCMP + H2O <=> Deoxycytidine + Orthophosphate (R01664, EC 3.1.3.5). Catalysed by 5'/3'-nucleotidase: HAALTHF_22290n.
* Deoxycytidine => Deoxyuridine. Deoxycytidine + H2O <=> Deoxyuridine + Ammonia (R02485, EC 3.5.4.5). Catalysed by cytidine deaminase: HAALTHF_49910n.
* dCTP => dUTP. dCTP + H2O <=> dUTP + Ammonia (R02325, EC 3.5.4.13). Catalysed by dCTP deaminase: dcd (HAALTHF_34770n).
* dTMP => Thymidine. dTMP + H2O <=> Thymidine + Orthophosphate (R01569, EC 3.1.3.5). Catalysed by 5'/3'-nucleotidase: HAALTHF_22290n.
* dTMP => Thymine. dTMP + H2O <=> Thymine + 2-Deoxy-D-ribose 1-phosphate (R12956, EC 3.2.2.10). Catalysed by pyrimidine/purine-5'-nucleotide nucleosidase: HAALTHF_38860n.
* Thymidine <=> Thymine. Thymidine + Orthophosphate <=> Thymine + 2-Deoxy-D-ribose 1-phosphate (R01570, EC 2.4.2.4). Catalysed by thymidine phosphorylase: deoA (HAALTHF_49870n).
* dTTP => dTMP. dTTP + H2O <=> dTMP + Diphosphate (R11323, EC 3.6.1.9, 3.6.1.-). Catalysed by nucleoside triphosphate diphosphatase: mazG (HAALTHF_33780n); nucleoside triphosphate pyrophosphatase: HAALTHF_31640n.
* Adenosine <=> Adenine. Adenosine + Orthophosphate <=> Adenine + alpha-D-Ribose 1-phosphate (R01561, EC 2.4.2.1). Catalysed by purine-nucleoside phosphorylase: deoD-2; purine-nucleoside/S-methyl-5'-thioadenosine phosphorylase / adenosine deaminase: HAALTHF_17850n.
* Xanthine => Xanthosine 5'-phosphate. Xanthosine 5'-phosphate + Diphosphate <=> Xanthine + 5-Phospho-alpha-D-ribose 1-diphosphate (R02142, EC 2.4.2.22, 2.4.2.8). Catalysed by hypoxanthine phosphoribosyltransferase: HAALTHF_35210n; xanthine phosphoribosyltransferase: HAALTHF_35020n.
* Xanthosine 5'-phosphate => Xanthosine. Xanthosine 5'-phosphate + H2O <=> Xanthosine + Orthophosphate (R02719, EC 3.1.3.5). Catalysed by 5'/3'-nucleotidase: HAALTHF_22290n.
* Xanthosine <=> Xanthine. Xanthosine + Orthophosphate <=> Xanthine + alpha-D-Ribose 1-phosphate (R02297, EC 2.4.2.1). Catalysed by purine-nucleoside phosphorylase: deoD-2.
* ATP => AMP. ATP + H2O <=> AMP + Diphosphate (R00087, EC 3.6.1.9). Catalysed by nucleoside triphosphate diphosphatase: mazG.
* ATP => dATP. ATP + Formate <=> dATP + CO2 + H2O (R11634, EC 1.1.98.6). Catalysed by ribonucleoside-triphosphate reductase (formate): HAALTHF_02690n.
* GTP => GMP. GTP + H2O <=> GMP + Diphosphate (R00426, EC 3.6.1.9). Catalysed by nucleoside triphosphate diphosphatase: mazG.
* GTP => dGTP. GTP + Formate <=> dGTP + CO2 + H2O (R11633, EC 1.1.98.6). Catalysed by ribonucleoside-triphosphate reductase (formate): HAALTHF_02690n.
* UTP => UMP. UTP + H2O <=> UMP + Diphosphate (R00662, EC 3.6.1.9, 3.6.1.-). Catalysed by nucleoside triphosphate diphosphatase: mazG; nucleoside triphosphate pyrophosphatase: HAALTHF_31640n.
* UTP => dUTP. UTP + Formate <=> dUTP + CO2 + H2O (R11635, EC 1.1.98.6). Catalysed by ribonucleoside-triphosphate reductase (formate): HAALTHF_02690n.
* CTP => CMP. CTP + H2O <=> CMP + Diphosphate (R00515, EC 3.6.1.9, 3.6.1.-). Catalysed by nucleoside triphosphate diphosphatase: mazG; nucleoside triphosphate pyrophosphatase: HAALTHF_31640n.
* CTP => dCTP. CTP + Formate <=> dCTP + CO2 + H2O (R11636, EC 1.1.98.6). Catalysed by ribonucleoside-triphosphate reductase (formate): HAALTHF_02690n.
* XTP => Xanthosine 5'-phosphate. XTP + H2O <=> Xanthosine 5'-phosphate + Diphosphate (R02720, EC 3.6.1.66). Catalysed by XTP/dITP diphosphohydrolase: HAALTHF_09400n.
* dIDP <=> dITP. ATP + dIDP <=> ADP + dITP (R03530, EC 2.7.4.6). Catalysed by nucleoside-diphosphate kinase: HAALTHF_55000n.
* dITP => 2'-Deoxyinosine 5'-phosphate. dITP + H2O <=> 2'-Deoxyinosine 5'-phosphate + Diphosphate (R03531, EC 3.6.1.66). Catalysed by XTP/dITP diphosphohydrolase: HAALTHF_09400n.
* 2'-Deoxyinosine 5'-phosphate => Deoxyinosine. 2'-Deoxyinosine 5'-phosphate + H2O <=> Deoxyinosine + Orthophosphate (R12958, EC 3.1.3.5). Catalysed by 5'/3'-nucleotidase: HAALTHF_22290n.
* Deoxyinosine <=> Hypoxanthine. Deoxyinosine + Orthophosphate <=> Hypoxanthine + 2-Deoxy-D-ribose 1-phosphate (R02748, EC 2.4.2.1). Catalysed by purine-nucleoside phosphorylase: deoD-2.
* XTP => XDP. XTP + H2O <=> XDP + Orthophosphate (R12589, EC 3.6.1.73). Catalysed by inosine/xanthosine triphosphatase: HAALTHF_36890n.
* ITP => IDP. ITP + H2O <=> IDP + Orthophosphate (R00719, EC 3.6.1.73). Catalysed by inosine/xanthosine triphosphatase: HAALTHF_36890n.
* IDP <=> ITP. ATP + IDP <=> ADP + ITP (R00722, EC 2.7.4.6). Catalysed by nucleoside-diphosphate kinase: HAALTHF_55000n.
* dAMP <=> dADP. ATP + dAMP <=> ADP + dADP (R01547, EC 2.7.4.3). Catalysed by adenylate kinase: adk.
* dAMP => Deoxyadenosine. dAMP + H2O <=> Deoxyadenosine + Orthophosphate (R02088, EC 3.1.3.5). Catalysed by 5'/3'-nucleotidase: HAALTHF_22290n.
* Deoxyadenosine <=> Adenine. Deoxyadenosine + Orthophosphate <=> Adenine + 2-Deoxy-D-ribose 1-phosphate (R02557, EC 2.4.2.1). Catalysed by purine-nucleoside phosphorylase: deoD-2.

Modules complete in this genome
* Adenine ribonucleotide biosynthesis, IMP => ADP,ATP (M00049)
* Guanine ribonucleotide biosynthesis, IMP => GDP,GTP (M00050)
* Pyrimidine ribonucleotide biosynthesis, UMP => UDP/UTP,CDP/CTP (M00052)
* Deoxyribonucleotide biosynthesis, ADP/GDP/CDP/UDP => dATP/dGTP/dCTP/dUTP (M00053)
* Pyrimidine deoxyribonucleotide biosynthesis, UDP => dTTP (M00938)
* Guanine ribonucleotide degradation, GMP => Urate (M00959)
* Adenine ribonucleotide degradation, AMP => Urate (M00958)
